Cardiolipin Biosynthesis CL(10:0/17:0/21:0/i-22:0) (SMP0178467)

Organism: Homo sapiens
Category: Metabolite Pathway / Metabolic

Description
Cardiolipin (CL) is an important component of the inner mitochondrial membrane where it constitutes about 20% of the total lipid composition. It is essential for the optimal function of numerous enzymes that are involved in mitochondrial energy metabolism (Wikipedia). Cardiolipin biosynthesis occurs mainly in the mitochondria, but there also exists an alternative synthesis route for CDP-diacylglycerol that takes place in the endoplasmic reticulum. This second route may supplement this pathway. All membrane-localized enzymes are coloured dark green in the image. First, dihydroxyacetone phosphate (or glycerone phosphate) from glycolysis is used by the cytosolic enzyme glycerol-3-phosphate dehydrogenase [NAD(+)] to synthesize sn-glycerol 3-phosphate. Second, the mitochondrial outer membrane enzyme glycerol-3-phosphate acyltransferase esterifies an acyl-group to the sn-1 position of sn-glycerol 3-phosphate to form 1-acyl-sn-glycerol 3-phosphate (lysophosphatidic acid or LPA). Third, the enzyme 1-acyl-sn-glycerol-3-phosphate acyltransferase converts LPA into phosphatidic acid (PA or 1,2-diacyl-sn-glycerol 3-phosphate) by esterifying an acyl-group to the sn-2 position of the glycerol backbone. PA is then transferred to the inner mitochondrial membrane to continue cardiolipin synthesis. Fourth, magnesium-dependent phosphatidate cytidylyltransferase catalyzes the conversion of PA into CDP-diacylglycerol. Fifth, CDP-diacylglycerol--glycerol-3-phosphate 3-phosphatidyltransferase synthesizes phosphatidylglycerophosphate (PGP). Sixth, phosphatidylglycerophosphatase and protein-tyrosine phosphatase dephosphorylates PGP to form phosphatidylglycerol (PG). Last, cardiolipin synthase catalyzes the synthesis of cardiolipin by transferring a phosphatidyl group from a second CDP-diacylglycerol to PG. It requires a divalent metal cation cofactor.

Proteins
Glycerol-3-phosphate dehydrogenase [NAD(+)], cytoplasmic (GPD1, P21695); 1-Acyl-sn-glycerol-3-phosphate acyltransferase epsilon (AGPAT5, Q9NUQ2); Phosphatidate cytidylyltransferase 2 (CDS2, O95674); CDP-diacylglycerol--glycerol-3-phosphate 3-phosphatidyltransferase, mitochondrial (PGS1, Q32NB8); Phosphatidylglycerophosphatase and protein-tyrosine phosphatase 1 (PTPMT1, Q8WUK0); Glycerol-3-phosphate acyltransferase

Genes in the diagram
GPAM

Metabolites
Coenzyme A; Cytidine monophosphate; Cytidine triphosphate; Decanoyl-CoA; Dihydroxyacetone phosphate; Glycerol 3-phosphate; Heptadecanoyl-CoA; Hydrogen Ion; LysoPA(10:0/0:0); NAD; NADH; PA(10:0/17:0); PG(16:0/16:0); Phosphate; Pyrophosphate; Water

Reactions among these elements
1. Dihydroxyacetone phosphate + NADH => Glycerol 3-phosphate + NAD; catalysed by Glycerol-3-phosphate dehydrogenase [NAD(+)], cytoplasmic (GPD1)
2. Decanoyl-CoA + Glycerol 3-phosphate => Coenzyme A + LysoPA(10:0/0:0); catalysed by Glycerol-3-phosphate acyltransferase (GPAM), glycerol-3-phosphate acyltransferase
3. LysoPA(10:0/0:0) + Heptadecanoyl-CoA => Coenzyme A + PA(10:0/17:0); catalysed by 1-Acyl-sn-glycerol-3-phosphate acyltransferase epsilon

References
PMID 16678169, PMID 21173190, PMID 22409430, PMID 16460752, PMID 24549054, PMID 7772607, PMID 14702039, PMID 17974005